Propanoate metabolism in Acinetobacter baumannii 48055
Subsystem of AGORA2 Acinetobacter baumannii 48055, a genome-scale metabolic model of Acinetobacter baumannii 48055, version 2.01. It holds 8 reactions and 9 genes.

1. Acetoacetyl Coenzyme A:Acetate Coa-Transferase (AACOAT), EC 6.2.1.16
   Acetoacetate + ATP + Coenzyme A → Acetoacetyl-CoA + AMP + Diphosphate  (cytosol)
   Genes: H670_RS0110735 or ((H670_RS0114870 or H670_RS0110735) and unknown gene)

2. Acetate Coenzyme A Ligase (ADP-Forming) (ACCOAL), EC 6.2.1.13
   ATP + Coenzyme A + Propionate → ADP + hydrogenphosphate + Propanoyl-CoA  (cytosol)
   Genes: unknown gene and H670_RS0106255

3. 2-Methylcitrate Synthase (MCITS), EC 2.3.3.5
   Water + Oxaloacetate + Propanoyl-CoA → 2-methylcitrate(3-) + Coenzyme A + proton  (cytosol)
   Genes: H670_RS0109270

4. 2-methylcitrate dehydratase (MCITD), EC 4.2.1.79
   2-methylcitrate(3-) → (Z)-but-2-ene-1,2,3-tricarboxylate + Water  (cytosol)
   Genes: H670_RS0109275

5. 2-Methylisocitrate Dehydratase (MICITDr), EC 4.2.1.99
   (Z)-but-2-ene-1,2,3-tricarboxylate + Water ⇌ (2S,3R)-3-hydroxybutane-1,2,3-tricarboxylate  (cytosol)
   Genes: H670_RS0100135

6. methylisocitrate lyase (MCITL2), EC 4.1.3.30
   (2S,3R)-3-hydroxybutane-1,2,3-tricarboxylate ⇌ Pyruvate + Succinate  (cytosol)
   Genes: H670_RS0109265

7. Phosphate acetyltransferase (PTA2), EC 2.3.1.8
   hydrogenphosphate + Propanoyl-CoA → Coenzyme A + Propanoyl phosphate  (cytosol)
   Genes: H670_RS0105050

8. Propionate kinase (PPAKr), EC 2.7.2.1
   ADP + Propanoyl phosphate ⇌ ATP + Propionate  (cytosol)
   Genes: H670_RS0105055